Glycolysis / Gluconeogenesis in Oceanobacillus jeddahense S5
Subsystem of EMBL GEMs Oceanobacillus jeddahense S5, a genome-scale metabolic model of Oceanobacillus jeddahense S5. It holds 24 reactions and 41 genes.
The model file names no subsystems; reactions are grouped by the subsystem or pathway that their identifiers have in BiGG, VMH, KEGG or MetaCyc, so a group may be only a fragment of its pathway.

reaction | equation | compartment | EC | gene rule | PMID
Alcohol dehydrogenase (ethanol, NADP) | Ethanol + NADP+ <-> Acetaldehyde + H+ + NADPH | cytosol | 1.1.1.1, 1.1.1.184, 1.1.1.2 | WP_040978162.1 or WP_040984697.1 | -
Enolase | D-Glycerate 2-phosphate <-> H2O + Phosphoenolpyruvate | cytosol | 4.2.1.11 | WP_040978912.1 | -
Pyruvate kinase | ADP + H+ + Phosphoenolpyruvate -> ATP + Pyruvate | cytosol | 2.7.1.40 | WP_040979586.1 or WP_040979774.1 | -
L-lactate dehydrogenase | L-Lactate + NAD+ <-> H+ + NADH + Pyruvate | cytosol | 1.1.1.27 | WP_040977981.1 | -
Pyruvate dehydrogenase | CoA + NAD+ + Pyruvate -> Acetyl-CoA + CO2 + NADH | cytosol | 2.3.1.12 | (WP_040979848.1 and WP_040979850.1 and WP_040979852.1) or (WP_040979845.1 and WP_040979848.1 and WP_040979850.1 and WP_040979852.1) | -
Phosphoenolpyruvate synthase | ATP + H2O + Pyruvate -> AMP + 2 H+ + Phosphoenolpyruvate + Phosphate | cytosol | 2.7.9.2 | WP_040978373.1 | -
Glycine-cleavage complex | NAD+ + Dihydrolipolprotein -> H+ + NADH + Lipoylprotein | cytosol | 1.8.1.4 | WP_040979852.1 or WP_081922196.1 | -
Phosphoglycerate mutase | D-Glycerate 2-phosphate <-> 3-Phospho-D-glycerate | cytosol | 5.4.2.12 | WP_040979600.1 or WP_040981572.1 or WP_040983740.1 | -
Phosphoglycerate kinase | 3-Phospho-D-glycerate + ATP <-> 3-Phospho-D-glyceroyl phosphate + ADP | cytosol | 2.7.2.3 | WP_040979288.1 | -
Glyceraldehyde-3-phosphate dehydrogenase | Glyceraldehyde 3-phosphate + NAD+ + Phosphate <-> 3-Phospho-D-glyceroyl phosphate + H+ + NADH | cytosol | 1.2.1.59 | WP_040978907.1 | -
Glyceraldehyde-3-phosphate dehydrogenase (NAD(P)+) (phosphorylating) | 3-Phospho-D-glyceroyl phosphate + H+ + NADPH -> Glyceraldehyde 3-phosphate + NADP+ + Phosphate | cytosol | 1.2.1.59 | WP_040982222.1 | -
Fructose 6-phosphate aldolase | D-Fructose 6-phosphate <-> Dihydroxyacetone + Glyceraldehyde 3-phosphate | cytosol | 4.1.2 | WP_040979120.1 | -
Fructose-bisphosphate aldolase | D-Fructose 1,6-bisphosphate <-> Dihydroxyacetone phosphate + Glyceraldehyde 3-phosphate | cytosol | 4.1.2.13 | WP_040978239.1 or WP_040978556.1 or WP_040979130.1 or WP_040983736.1 | -
Triose-phosphate isomerase | Dihydroxyacetone phosphate <-> Glyceraldehyde 3-phosphate | cytosol | 5.3.1.1 | WP_040978572.1 or WP_040978909.1 or WP_040979288.1 | -
Fructose-bisphosphatase | D-Fructose 1,6-bisphosphate + H2O -> D-Fructose 6-phosphate + Phosphate | cytosol | 3.1.3.11 | WP_040983014.1 or WP_040985099.1 | -
Phosphofructokinase | ATP + D-Fructose 6-phosphate -> ADP + D-Fructose 1,6-bisphosphate + H+ | cytosol | 2.7.1.11 | WP_040979773.1 or WP_040983060.1 | -
Glucose-6-phosphate isomerase | D-Glucose 6-phosphate <-> D-Fructose 6-phosphate | cytosol | 5.3.1.9 | WP_040979041.1 | -
Glucose-6-phosphate phosphatase | D-Glucose 6-phosphate + H2O -> D-Glucose + Phosphate | cytosol | 3.1.3.9 | WP_040978726.1 or WP_040978940.1 | -
Hexokinase (D-glucose:ATP) | ATP + D-Glucose -> ADP + D-Glucose 6-phosphate + H+ | cytosol | 2.7.1.2 | WP_040977824.1 or WP_040985288.1 | -
1,4-alpha-glucan branching enzyme (glycogen -> bglycogen) | Glycogen -> Branching glycogen | cytosol | 2.4.1.18 | WP_040979619.1 | -
Glycogen debranching enzyme (bglycogen -> glycogen) | Branching glycogen -> Glycogen | cytosol | 2.4.1.18 | - | -
Glycogen phosphorylase | Glycogen + Phosphate -> D-Glucose 1-phosphate | cytosol | - | WP_040979619.1 or WP_040979622.1 | -
Glucose-1-phosphate adenylyltransferase | ATP + D-Glucose 1-phosphate + H+ -> ADPglucose + Diphosphate | cytosol | 2.7.7.27 | WP_040978304.1 or WP_040979620.1 or WP_052400739.1 | -
Glycogen synthase (ADPGlc) | ADPglucose -> ADP + Glycogen + H+ | cytosol | 2.4.1.21 | WP_040979621.1 or WP_040981361.1 | -

Genes: WP_040978162.1, WP_040984697.1, WP_040978912.1, WP_040979120.1, WP_040978239.1, WP_040978556.1, WP_040979130.1, WP_040983736.1, WP_040983014.1, WP_040985099.1, WP_040978726.1, WP_040978940.1, WP_040978907.1, WP_040982222.1, WP_040979852.1, WP_081922196.1, WP_040979619.1, WP_040979622.1, WP_040979621.1, WP_040981361.1, WP_040978304.1, WP_040979620.1, WP_052400739.1, WP_040977824.1, WP_040985288.1, WP_040977981.1, WP_040979848.1, WP_040979850.1, WP_040979845.1, WP_040979773.1, WP_040983060.1, WP_040979041.1, WP_040979288.1, WP_040979600.1, WP_040981572.1, WP_040983740.1, WP_040978373.1, WP_040979586.1, WP_040979774.1, WP_040978572.1, WP_040978909.1